5-methoxy-6-methylbenzimidazolyl adenosylcobamide biosynthesis from adenosylcobinamide-GDP in an organism or community that the file does not name
Subsystem of filtered-Reactions.tbl (DriesClose/Validation-PaRMMoSaHN), a genome-scale metabolic model of an organism or community that the file does not name. It holds 4 reactions and 2 genes.

1. Nicotinate-nucleotide:dimethylbenzimidazole phospho-D-ribosyltransferase (rxn02897_c0), EC 2.4.2.21
   Nicotinate ribonucleotide + Dimethylbenzimidazole <-> H+ + Niacin + alpha-Ribazole 5'-phosphate  (cytosol)
   Genes: BPNJPA_05180
   KEGG R04148; MetaNetX MNXR101979

2. Adenosylcobalamin 5'-phosphate synthase (rxn03538_c0), EC 2.7.8.26
   alpha-Ribazole + Adenosylcobinamide-GDP <-> H+ + GMP + Calomide  (cytosol)
   Genes: BPNJPA_05185
   KEGG R05223; MetaNetX MNXR95469

3. Nicotinate-nucleotide 5-hydroxybenzimidazole phosphoribosyltransferase (rxn10582_c0), EC 2.4.2.21
   Nicotinate ribonucleotide + 5-hydroxybenzimidazole -> H+ + Niacin + N1-(5-Phospho-alpha-D-ribosyl)-5-hydroxybenzimidazole  (cytosol)
   Genes: BPNJPA_05180

4. adenosylcobinamide-GDP ribazoletransferase (rxn46006_c0), EC 2.7.8.26
   Adenosylcobinamide-GDP + N1-(5-Phospho-alpha-D-ribosyl)-5-hydroxybenzimidazole -> H+ + GMP + Coalpha-[alpha-(5-hydroxybenzimidazolyl)]-Cobeta-adenosylcobamide 5'-phosphate  (cytosol)
   Genes: BPNJPA_05185